Path2Models BMID000000141338: Lipoic acid metabolism
Organism: Croceibacter atlanticus (strain ATCC BAA-628 / HTCC2559 / KCTC 12090)
4 reactions and 2 genes.
The model assigns no subsystems; reactions are grouped by the KEGG pathway of their KEGG reaction, so a group may be only a fragment of its pathway. Arrows are two-way because the pipeline did not curate directions.

reaction | equation | compartment | EC | gene rule | PMID
MNXR60506_i: protein N6-(octanoyl)lysine:sulfur sulfurtransferase | 2 5'-deoxyadenosine + 2 L-methionine zwitterion + a [lipoyl-carrier protein] N6-lipoyl-L-lysine <=> 2 S-adenosyl-L-methionine + Protein N6-(octanoyl)lysine + 2 a sulfur acceptor | intracellular | 2.8.1.8 | lipA [CA2559_07861] | -
MNXR48828_i: octanoyl-[acp]:protein N6-octanoyltransferase | apoprotein + octanoyl-[acyl-carrier protein] <=> Protein N6-(octanoyl)lysine + holo-[acyl-carrier protein] | intracellular | 2.3.1.181 | lipB [CA2559_05530] | -
MNXR60508_i: lipoyl-[acp]:protein N6-lipoyltransferase | holo-[acyl-carrier protein] + a [lipoyl-carrier protein] N6-lipoyl-L-lysine <=> Lipoyl-[acp] + apoprotein | intracellular | 2.3.1.181 | lipB [CA2559_05530] | -
MNXR60507_i: octanoyl-[acp]:sulfur sulfurtransferase | 2 5'-deoxyadenosine + 2 L-methionine zwitterion + Lipoyl-[acp] <=> 2 S-adenosyl-L-methionine + 2 a sulfur acceptor + octanoyl-[acyl-carrier protein] | intracellular | 2.8.1.8 | lipA [CA2559_07861] | -

Genes: lipA, lipB